One subsystem of Path2Models BMID000000142086, a genome-scale metabolic model of Micavibrio aeruginosavorus EPB: 20 reactions and 22 genes.
The model assigns no subsystems; reactions are grouped by the KEGG pathway of their KEGG reaction, so a group may be only a fragment of its pathway. Arrows are two-way because the pipeline did not curate directions.

1. ATP:L-aspartate 4-phosphotransferase, EC 2.7.2.4
   ATP + L-aspartate(1-) <-> 4-phosphonato-L-aspartic acid(2-) + ADP  (intracellular)
   Genes: A11S_1369

2. L-Aspartate-4-semialdehyde:NADP+ oxidoreductase (phosphorylating), EC 1.2.1.11
   H(+) + 4-phosphonato-L-aspartic acid(2-) + NADPH <-> L-aspartate 4-semialdehyde + NADP(+) + phosphate  (intracellular)
   Genes: A11S_1839

3. L-Homoserine:NAD+ oxidoreductase, EC 1.1.1.3
   H(+) + NADH(2-) + L-aspartate 4-semialdehyde <-> L-homoserine zwitterion + NAD(+)  (intracellular)
   Genes: A11S_990

4. ATP:L-homoserine O-phosphotransferase, EC 2.7.1.39
   H(+) + O-phosphonato-L-homoserine(2-) + ADP <-> ATP + L-homoserine zwitterion  (intracellular)
   Genes: A11S_727

5. L-homoserine:NADP+ oxidoreductase, EC 1.1.1.3
   H(+) + L-aspartate 4-semialdehyde + NADPH <-> L-homoserine zwitterion + NADP(+)  (intracellular)
   Genes: A11S_990

6. D-Glycerate:NADP+ 2-oxidoreductase, EC 1.1.1.79, 1.1.1.81, 1.1.1.92
   H(+) + 3-hydroxypyruvate + NADPH <-> D-glycerate + NADP(+)  (intracellular)
   Genes: A11S_235

7. D-Glycerate:NAD+ 2-oxidoreductase, EC 1.1.1.26, 1.1.1.29, 1.1.1.79, 1.1.1.81
   H(+) + NADH(2-) + 3-hydroxypyruvate <-> D-glycerate + NAD(+)  (intracellular)
   Genes: A11S_235

8. 3-Phospho-D-glycerate:NAD+ 2-oxidoreductase, EC 1.1.1.95
   H(+) + NADH(2-) + 3-phospho-hydroxypyruvate <-> 3-phospho-D-glycerate + NAD(+)  (intracellular)
   Genes: A11S_94

9. 2-Phospho-D-glycerate 2,3-phosphomutase, EC 5.4.2.1, 5.4.2.4
   3-phospho-D-glycerate <-> 2-phospho-D-glycerate  (intracellular)
   Genes: A11S_1070 or A11S_1224 or A11S_1441 or A11S_651

10. L-threonine:NAD+ oxidoreductase, EC 1.1.1.103
   2 H(+) + NADH(2-) + L-2-amino-3-oxobutanoate <-> L-threonine zwitterion + NAD(+)  (intracellular)
   Genes: A11S_1333

11. dihydrolipoylprotein:NAD+ oxidoreductase, EC 1.8.1.4
   H(+) + NADH(2-) + lipoylprotein <-> dihydrolipoylprotein + NAD(+)  (intracellular)
   Genes: A11S_1228 or A11S_578

12. S-aminomethyldihydrolipoylprotein:(6S)-tetrahydrofolate aminomethyltransferase (ammonia-forming), EC 2.1.2.10
   NH4(+) + dihydrolipoylprotein + (6R)-5,10-methylenetetrahydrofolate <-> (6S)-5,6,7,8-tetrahydrofolate + S(8)-aminomethyldihydrolipoylprotein  (intracellular)
   Genes: A11S_1344 or A11S_950

13. glycine:lipoylprotein oxidoreductase (decarboxylating and acceptor-aminomethylating), EC 1.4.4.2
   CO(2) + S(8)-aminomethyldihydrolipoylprotein <-> glycine + lipoylprotein  (intracellular)
   Genes: A11S_1341 or A11S_1342

14. 5,10-Methylenetetrahydrofolate:glycine hydroxymethyltransferase, EC 2.1.2.1
   (6R)-5,10-methylenetetrahydrofolate + H2O + glycine <-> L-serine + (6S)-5,6,7,8-tetrahydrofolate  (intracellular)
   Genes: A11S_950 or A11S_1344

15. O-phospho-L-serine phosphohydrolase, EC 3.1.3.2, 3.1.3.26, 3.1.3.3, 3.1.3.8
   H2O + O-phospho-L-serine <-> L-serine + phosphate  (intracellular)
   Genes: A11S_91

16. L-Serine:glyoxylate aminotransferase, EC 2.6.1.45
   L-serine + glyoxylate <-> glycine + 3-hydroxypyruvate  (intracellular)
   Genes: A11S_950

17. Acetyl-CoA:glycine C-acetyltransferase, EC 2.3.1.29, 2.3.1.37
   H(+) + CoA + L-2-amino-3-oxobutanoate <-> acetyl-CoA(4-) + glycine  (intracellular)
   Genes: A11S_1332

18. succinyl-CoA:glycine C-succinyltransferase (decarboxylating), EC 2.3.1.37
   H(+) + glycine + succinyl-CoA(5-) <-> CoA + CO(2) + 5-aminolevulinate  (intracellular)
   Genes: A11S_699

19. O-phospho-L-homoserine phosphate-lyase (adding water;L-threonine-forming), EC 4.2.3.1, 4.2.99.2
   O-phosphonato-L-homoserine(2-) + H2O <-> L-threonine zwitterion + phosphate  (intracellular)
   Genes: A11S_2239

20. 3-Phosphoserine:2-oxoglutarate aminotransferase, EC 2.6.1.52
   2-oxoglutarate + O-phospho-L-serine <-> 3-phospho-hydroxypyruvate + L-glutamate  (intracellular)
   Genes: A11S_93

Genes: A11S_1070, A11S_1224, A11S_1441, A11S_651, A11S_94, A11S_1369, A11S_93, A11S_91, A11S_950, A11S_1344, A11S_2239, A11S_1333, A11S_1332, A11S_1839, A11S_727, A11S_1341, A11S_1342, A11S_699, A11S_990, A11S_235, A11S_1228, A11S_578

Subsystem: Glycine, serine and threonine metabolism